# Cardiolipin Biosynthesis CL(18:2(9Z,12Z)/18:2(9Z,12Z)/16:1(9Z)/22:6(4Z,7Z,10Z,13Z,16Z,19Z)) (SMP0295468, PW301111)

Organism: Mus musculus
Category: Metabolite Pathway / Metabolic
Propagated by homology from PW219339

## Summary
Cardiolipin (CL) is an important component of the inner mitochondrial membrane where it constitutes about 20% of the total lipid composition. It is essential for the optimal function of numerous enzymes that are involved in mitochondrial energy metabolism (Wikipedia). Cardiolipin biosynthesis occurs mainly in the mitochondria, but there also exists an alternative synthesis route for CDP-diacylglycerol that takes place in the endoplasmic reticulum. This second route may supplement this pathway. All membrane-localized enzymes are coloured dark green in the image. First, dihydroxyacetone phosphate (or glycerone phosphate) from glycolysis is used by the cytosolic enzyme glycerol-3-phosphate dehydrogenase [NAD(+)] to synthesize sn-glycerol 3-phosphate. Second, the mitochondrial outer membrane enzyme glycerol-3-phosphate acyltransferase esterifies an acyl-group to the sn-1 position of sn-glycerol 3-phosphate to form 1-acyl-sn-glycerol 3-phosphate (lysophosphatidic acid or LPA). Third, the enzyme 1-acyl-sn-glycerol-3-phosphate acyltransferase converts LPA into phosphatidic acid (PA or 1,2-diacyl-sn-glycerol 3-phosphate) by esterifying an acyl-group to the sn-2 position of the glycerol backbone. PA is then transferred to the inner mitochondrial membrane to continue cardiolipin synthesis. Fourth, magnesium-dependent phosphatidate cytidylyltransferase catalyzes the conversion of PA into CDP-diacylglycerol. Fifth, CDP-diacylglycerol--glycerol-3-phosphate 3-phosphatidyltransferase synthesizes phosphatidylglycerophosphate (PGP). Sixth, phosphatidylglycerophosphatase and protein-tyrosine phosphatase dephosphorylates PGP to form phosphatidylglycerol (PG). Last, cardiolipin synthase catalyzes the synthesis of cardiolipin by transferring a phosphatidyl group from a second CDP-diacylglycerol to PG. It requires a divalent metal cation cofactor.

## Reactions among these elements
1. Dihydroxyacetone phosphate + NADH => Glycerol 3-phosphate + NAD; catalysed by Glycerol-3-phosphate dehydrogenase [NAD(+)], cytoplasmic (Gpd1)
2. Linoleoyl-CoA + Glycerol 3-phosphate => Coenzyme A + LysoPA(18:2(9Z,12Z)/0:0); catalysed by Glycerol-3-phosphate acyltransferase (Gpam), glycerol-3-phosphate acyltransferase
3. LysoPA(18:2(9Z,12Z)/0:0) + Linoleoyl-CoA => PA(18:2(9Z,12Z)/18:2(9Z,12Z)) + Coenzyme A; catalysed by 1-Acyl-sn-glycerol-3-phosphate acyltransferase epsilon (Agpat5)
4. Cytidine triphosphate + PA(18:2(9Z,12Z)/18:2(9Z,12Z)) => Pyrophosphate + CDP-DG(18:2(9Z,12Z)/18:2(9Z,12Z)); catalysed by Phosphatidate cytidylyltransferase 2 (Cds2)
5. CDP-DG(18:2(9Z,12Z)/18:2(9Z,12Z)) + Glycerol 3-phosphate => PGP(18:2(9Z,12Z)/18:2(9Z,12Z)) + Cytidine monophosphate; catalysed by CDP-diacylglycerol--glycerol-3-phosphate 3-phosphatidyltransferase, mitochondrial (Pgs1)

## Proteins
Glycerol-3-phosphate dehydrogenase [NAD(+)], cytoplasmic (Gpd1, P13707); Glycerol-3-phosphate dehydrogenase [NAD(+)], cytoplasmic (Gpd1, Q5DTS5); 1-Acyl-sn-glycerol-3-phosphate acyltransferase epsilon (Agpat5, Q9D1E8); 1-acyl-sn-glycerol-3-phosphate acyltransferase epsilon (Agpat5, Q8CGN6); Phosphatidate cytidylyltransferase 2 (Cds2, Q99L43); Phosphatidate cytidylyltransferase 2 (Cds2, Q6NSU1); CDP-diacylglycerol--glycerol-3-phosphate 3-phosphatidyltransferase, mitochondrial (Pgs1, Q8BHF7); CDP-diacylglycerol--glycerol-3-phosphate 3-phosphatidyltransferase, mitochondrial (Pgs1, Q8R4R7); Phosphatidylglycerophosphatase and protein-tyrosine phosphatase 1 (Ptpmt1, Q66GT5); Phosphatidylglycerophosphatase and protein-tyrosine phosphatase 1 (Ptpmt1, Q9D622); Glycerol-3-phosphate acyltransferase; Cardiolipin synthase

## Genes in the diagram
Gpam, Crls1

## Metabolites
CDP-DG(16:1(9Z)/22:6(4Z,7Z,10Z,13Z,16Z,19Z)); CDP-DG(18:2(9Z,12Z)/18:2(9Z,12Z)); Coenzyme A; Cytidine monophosphate; Cytidine triphosphate; Dihydroxyacetone phosphate; Glycerol 3-phosphate; Hydrogen Ion; Linoleoyl-CoA; LysoPA(18:2(9Z,12Z)/0:0); NAD; NADH; PA(18:2(9Z,12Z)/18:2(9Z,12Z)); PG(16:0/16:0); PGP(18:2(9Z,12Z)/18:2(9Z,12Z)); Phosphate; Pyrophosphate; Water

## References
PMID 3027100, PMID 3755721, PMID 3015943, PMID 1721057, PMID 16682971, PMID 16141072